Phenylalanine metabolism in Agrobacterium vitis (strain S4 / ATCC BAA-846)
Subsystem of Path2Models BMID000000141684, a genome-scale metabolic model of Agrobacterium vitis (strain S4 / ATCC BAA-846). It holds 28 reactions and 57 genes.
The model assigns no subsystems; reactions are grouped by the KEGG pathway of their KEGG reaction, so a group may be only a fragment of its pathway. Arrows are two-way because the pipeline did not curate directions.

1. L-Phenylalanine:2-oxoglutarate aminotransferase, EC 2.6.1.1, 2.6.1.24, 2.6.1.42, 2.6.1.5, 2.6.1.57, 2.6.1.58, 2.6.1.60, 2.6.1.7, 2.6.1.9
   2-oxoglutarate + L-phenylalanine <-> keto-phenylpyruvate + L-glutamate  (intracellular)
   Genes: Avi_7524 or Avi_1423 or Avi_2955 or Avi_4034 or Avi_9607 or Avi_3150 or Avi_7660 or MetaCyc_GH2Y_5282_MONOMER or MetaCyc_GH2Y_4901_MONOMER or MetaCyc_GH2Y_493_MONOMER or MetaCyc_GH2Y_1355_MONOMER or MetaCyc_GH2Y_2358_MONOMER or MetaCyc_GH2Y_4796_MONOMER

2. Phenylpyruvate:oxygen oxidoreductase (hydroxylating,decarboxylating), EC 1.13.11.27
   CO(2) + (2-hydroxyphenyl)acetate <-> keto-phenylpyruvate + dioxygen  (intracellular)
   Genes: Avi_5449 or MetaCyc_GH2Y_3686_MONOMER

3. (2E)-3-(3-hydroxyphenyl)prop-2-enoate,NADH:oxygen oxidoreductase (2-hydroxylating), EC 1.14.13.127
   H(+) + NADH(2-) + 3-coumarate + dioxygen <-> 2,3-dihydroxy-trans-cinnamate + H2O + NAD(+)  (intracellular)
   Genes: Avi_5443 or Avi_7425

4. Phenylacetaldehyde:NAD+ oxidoreductase, EC 1.2.1.39, 1.2.1.5
   H2O + phenylacetaldehyde + NAD(+) <-> 2 H(+) + NADH(2-) + phenylacetate  (intracellular)
   Genes: Avi_5435

5. trans-cinnamate,NADH:oxygen oxidoreductase (2,3-hydroxylating), EC 1.14.12.19
   H(+) + NADH(2-) + dioxygen + (2E)-3-phenylprop-2-enoate <-> (2E)-3-(cis-5,6-dihydroxycyclohexa-1,3-dien-1-yl)prop-2-enoate + NAD(+)  (intracellular)
   Genes: Avi_1426 or Avi_7682

6. 3-(3-hydroxyphenyl)propanoate,NADH:oxygen oxidoreductase (2-hydroxylating), EC 1.14.13.127
   H2O + NAD(+) + 3-(2,3-dihydroxyphenyl)propanoate <-> H(+) + NADH(2-) + 3-(3-hydroxyphenyl)propanoate + dioxygen  (intracellular)
   Genes: Avi_5443 or Avi_7425

7. 3-phenylpropanoate,NADH:oxygen oxidoreductase (2,3-hydroxylating), EC 1.14.12.19
   H(+) + NADH(2-) + 3-phenylpropionate + dioxygen <-> 3-(cis-5,6-dihydroxycyclohexa-1,3-dienyl)propanoate + NAD(+)  (intracellular)
   Genes: Avi_1426 or Avi_7682

8. (S)-3-hydroxyacyl-CoA:NAD+ oxidoreductase, EC 1.1.1.157, 1.1.1.35
   H(+) + NADH(2-) + 3-oxoadipyl-CoA(5-) <-> 3-hydroxyadipyl-CoA + NAD(+)  (intracellular)
   Genes: Avi_4015 or Avi_0597 or MetaCyc_GH2Y_3014_MONOMER

9. (3S)-3-hydroxyacyl-CoA hydro-lyase, EC 4.2.1.17
   H2O + 2,3-didehydroadipoyl-CoA <-> 3-hydroxyadipyl-CoA  (intracellular)
   Genes: Avi_0597

10. L-phenylalanine:NAD+ oxidoreductase (deaminating), EC 1.4.1.20, 1.4.1.9
   H2O + NAD(+) + L-phenylalanine <-> H(+) + NADH(2-) + NH4(+) + keto-phenylpyruvate  (intracellular)
   Genes: Avi_1423 or Avi_2955 or Avi_3150 or Avi_4034 or Avi_7524 or Avi_7660 or Avi_9607

11. Phenylethylalcohol:NAD+ oxidoreductase, EC 1.1.1.1, 1.1.1.90
   H(+) + NADH(2-) + phenylacetaldehyde <-> 2-phenylethanol + NAD(+)  (intracellular)
   Genes: MetaCyc_GH2Y_5334_MONOMER or MetaCyc_GH2Y_5055_MONOMER or MetaCyc_GH2Y_3952_MONOMER

12. acetaldehyde:NAD+ oxidoreductase (CoA-acetylating), EC 1.2.1.10
   H(+) + NADH(2-) + acetyl-CoA(4-) <-> CoA + acetaldehyde + NAD(+)  (intracellular)
   Genes: MetaCyc_GH2Y_5056_MONOMER or MetaCyc_GH2Y_4592_MONOMER or MetaCyc_GH2Y_3499_MONOMER or MetaCyc_GH2Y_3673_MONOMER or MetaCyc_GH2Y_3871_MONOMER or MetaCyc_GH2Y_3909_MONOMER or MetaCyc_GH2Y_4223_MONOMER or MetaCyc_GH2Y_2378_MONOMER or MetaCyc_GH2Y_2666_MONOMER

13. 4-hydroxy-2-oxopentanoate pyruvate-lyase (acetaldehyde-forming), EC 4.1.3.39
   pyruvate + acetaldehyde <-> 4-hydroxy-2-oxopentanoate  (intracellular)
   Genes: MetaCyc_GH2Y_2668_MONOMER

14. R02601, EC 4.2.1.-, 4.2.1.80
   H2O + 2-Hydroxy-2,4-pentadienoate <-> 4-hydroxy-2-oxopentanoate  (intracellular)
   Genes: MetaCyc_GH2Y_3679_MONOMER or MetaCyc_GH2Y_3720_MONOMER

15. Phenethylamine:oxygen oxidoreductase (deaminating), EC 1.4.3.21, 1.4.3.22, 1.4.3.4, 1.4.3.6
   H2O + dioxygen + phenylethylamine <-> NH4(+) + hydrogen peroxide + phenylacetaldehyde  (intracellular)
   Genes: Avi_2873 or MetaCyc_GH2Y_80_MONOMER or MetaCyc_GH2Y_2159_MONOMER

16. D-phenylalanine:acceptor oxidoreductase (deaminating), EC 1.4.99.1
   H2O + D-phenylalanine zwitterion + an oxidized electron acceptor <-> NH4(+) + keto-phenylpyruvate + AH2  (intracellular)
   Genes: Avi_0844 or Avi_6079

17. 2-phenylacetamide amidohydrolase, EC 3.5.1.4
   H(+) + H2O + 2-phenylacetamide <-> H(+) + NH4(+) + phenylacetate  (intracellular)
   Genes: Avi_5271 or Avi_7092

18. L-Phenylalanine:oxygen oxidoreductase (deaminating), EC 1.4.3.2
   H2O + dioxygen + L-phenylalanine <-> NH4(+) + keto-phenylpyruvate + hydrogen peroxide  (intracellular)
   Genes: Avi_1423 or Avi_2955 or Avi_3150 or Avi_4034 or Avi_7524 or Avi_7660 or Avi_9607

19. D-Phenylalanine:2-oxoglutarate aminotransferase, EC 2.6.1.21
   2-oxoglutarate + D-phenylalanine zwitterion <-> keto-phenylpyruvate + D-glutamate  (intracellular)
   Genes: Avi_5914

20. L-phenylalanine:pyruvate aminotransferase, EC 2.6.1.58
   pyruvate + L-phenylalanine <-> keto-phenylpyruvate + L-alanine zwitterion  (intracellular)
   Genes: Avi_1423 or Avi_2955 or Avi_3150 or Avi_4034 or Avi_7524 or Avi_7660 or Avi_9607

21. Aldehyde:NADP+ oxidoreductase, EC 1.2.1.39, 1.2.1.5
   H2O + phenylacetaldehyde + NADP(+) <-> H(+) + H(+) + phenylacetate + NADPH  (intracellular)
   Genes: Avi_5435

22. Phenylacetate:CoA ligase, EC 6.2.1.-, 6.2.1.30
   diphosphate(3-) + AMP + phenylacetyl-CoA(4-) <-> CoA + ATP + phenylacetate  (intracellular)

23. L-Phenylalanine:oxygen 2-oxidoreductase (decarboxylating), EC 1.11.1.21, 1.11.1.7
   dioxygen + L-phenylalanine <-> CO(2) + 2-phenylacetamide  (intracellular)
   Genes: Avi_5190

24. phenylacetyl-CoA:oxygen oxidoreductase (1,2-epoxidizing), EC 1.14.13.149
   H2O + 2-(1,2-epoxy-1,2-dihydrophenyl)acetyl-CoA + NADP(+) <-> H(+) + dioxygen + phenylacetyl-CoA(4-) + NADPH  (intracellular)

25. N-Benzoylglycine amidohydrolase, EC 3.5.1.32
   benzoate + glycine <-> N-benzoylglycine + H2O  (intracellular)
   Genes: Avi_3872 or Avi_4062 or Avi_4372 or Avi_5199 or Avi_7215 or MetaCyc_GH2Y_4562_MONOMER or MetaCyc_GH2Y_3478_MONOMER or MetaCyc_GH2Y_2899_MONOMER or MetaCyc_GH2Y_3295_MONOMER

26. 2-oxepin-2(3H)-ylideneacetyl-CoA hydrolyase, EC 3.7.1.16
   H2O + oxepin-CoA <-> 3-oxo-5,6-dehydrosuberyl-CoA semialdehyde  (intracellular)

27. 3-oxo-5,6-dehydrosuberyl-CoA semialdehyde:NADP+ oxidoreductase, EC 1.17.1.7
   H2O + 3-oxo-5,6-dehydrosuberyl-CoA semialdehyde + NADP(+) <-> 2 H(+) + 3-oxo-5,6-dehydrosuberyl-CoA + NADPH  (intracellular)

28. 2-(1,2-epoxy-1,2-dihydrophenyl)acetyl-CoA isomerase, EC 5.3.3.18
   oxepin-CoA <-> 2-(1,2-epoxy-1,2-dihydrophenyl)acetyl-CoA  (intracellular)
   Genes: MetaCyc_GH2Y_756_MONOMER

Genes: Avi_5443, Avi_7425, Avi_2873, MetaCyc_GH2Y_80_MONOMER, MetaCyc_GH2Y_2159_MONOMER, Avi_5449, MetaCyc_GH2Y_3686_MONOMER, Avi_7524, Avi_1423, Avi_2955, Avi_4034, Avi_9607, Avi_3150, Avi_7660, MetaCyc_GH2Y_5282_MONOMER, MetaCyc_GH2Y_4901_MONOMER, MetaCyc_GH2Y_493_MONOMER, MetaCyc_GH2Y_1355_MONOMER, MetaCyc_GH2Y_2358_MONOMER, MetaCyc_GH2Y_4796_MONOMER, Avi_5914, Avi_0844, Avi_6079, Avi_5435, Avi_5271, Avi_7092, Avi_1426, Avi_7682, Avi_3872, Avi_4062, Avi_4372, Avi_5199, Avi_7215, MetaCyc_GH2Y_4562_MONOMER, MetaCyc_GH2Y_3478_MONOMER, MetaCyc_GH2Y_2899_MONOMER, MetaCyc_GH2Y_3295_MONOMER, Avi_5190, Avi_4015, Avi_0597, MetaCyc_GH2Y_3014_MONOMER, MetaCyc_GH2Y_3679_MONOMER, MetaCyc_GH2Y_3720_MONOMER, MetaCyc_GH2Y_5334_MONOMER, MetaCyc_GH2Y_5055_MONOMER, MetaCyc_GH2Y_3952_MONOMER, MetaCyc_GH2Y_2668_MONOMER, MetaCyc_GH2Y_756_MONOMER, MetaCyc_GH2Y_5056_MONOMER, MetaCyc_GH2Y_4592_MONOMER, MetaCyc_GH2Y_3499_MONOMER, MetaCyc_GH2Y_3673_MONOMER, MetaCyc_GH2Y_3871_MONOMER, MetaCyc_GH2Y_3909_MONOMER, MetaCyc_GH2Y_4223_MONOMER, MetaCyc_GH2Y_2378_MONOMER, MetaCyc_GH2Y_2666_MONOMER